Nicotinate and nicotinamide metabolism in Bifidobacteriaceae bacterium NR026
Subsystem of 2026098.4 (emmamglass/Gardnerella_Pangenome), a genome-scale metabolic model of Bifidobacteriaceae bacterium NR026. It holds 10 reactions and 14 genes.
The model file names no subsystems; reactions are grouped by the subsystem or pathway that their identifiers have in BiGG, VMH, KEGG or MetaCyc, so a group may be only a fragment of its pathway.
Gene identifiers with a prefix, such as gvg:HMPREF0421_20594, appear to be sequence matches in KEGG and can belong to other species.

- NAD + ATP <-> NADP + ADP + H+ in the cytosol. Rxnbwi-19.X (EC 2.7.1.23), encoded by gvg:HMPREF0421_20594.
- Nicotinamide ribonucleotide + ATP <-> NAD + PPi in the cytosol. Atp:Nicotinamide-Nucleotide Adenylyltransferase, Nucleus (EC 2.7.7.1, 2.7.7.18), encoded by mul:MUL_3692 or gvg:HMPREF0421_20862.
- H2O + Nicotinamide ribonucleotide <-> Phosphate + N-Ribosylnicotinamide in the cytosol. Nicotinamide ribonucleotide phosphohydrolase (EC 3.1.3.5), encoded by bih:BIP78_1623 or hip:CGSHiEE_04680.
- N-Ribosylnicotinamide + H2O -> beta-D-Ribofuranose + H+ + Nicotinamide in the cytosol. N-ribosylnicotinamide ribohydrolase (EC 3.2.2.-, 3.2.2.1), encoded by gvg:HMPREF0421_21146 or gva:HMPREF0424_0577 or gvh:HMPREF9231_1032 or gva:HMPREF0424_1044.
- Nicotinamide + H2O <-> Niacin + NH3 in the cytosol. Nicotinamidase (EC 3.5.1.19, 3.5.1.4), encoded by tep:TepRe1_1603.
- Nicotinate ribonucleotide + PPi <-> PRPP + Niacin in the cytosol. Nicotinate Phosphoribosyltransferase (EC 2.4.2.11), encoded by aaxa:NCTC10138_01451 or gvh:HMPREF9231_0401.
- H2O + Nicotinamide ribonucleotide <-> NH3 + Nicotinate ribonucleotide in the cytosol. Nicotinamide-D-ribonucleotide amidohydrolase (EC 3.5.1.42), encoded by gvg:HMPREF0421_20869.
- ATP + Nicotinate ribonucleotide -> Deamido-NAD + PPi in the cytosol. Atp:Nicotinamide-Nucleotide Adenylyltransferase, Nucleus (EC 2.7.7.1, 2.7.7.18), encoded by mul:MUL_3692 or gvg:HMPREF0421_20862.
- H2O + ATP + L-Glutamine + Deamido-NAD -> NAD + PPi + AMP + L-Glutamate + 2 H+ in the cytosol. Nad(+) Synthase (Glutamine-Hydrolysing) (EC 6.3.5.1), encoded by gvg:HMPREF0421_20632.
- H2O + Nicotinate ribonucleotide -> Nicotinate D-ribonucleoside + Phosphate in the cytosol. Nicotinate D-ribonucleotide phosphohydrolase (EC 3.1.3.5), encoded by bih:BIP78_1623 or hip:CGSHiEE_04680.

Genes: gvg:HMPREF0421_20594, tep:TepRe1_1603, aaxa:NCTC10138_01451, gvh:HMPREF9231_0401, mul:MUL_3692, gvg:HMPREF0421_20862, gvg:HMPREF0421_20632, gvg:HMPREF0421_21146, gva:HMPREF0424_0577, gvh:HMPREF9231_1032, gva:HMPREF0424_1044, bih:BIP78_1623, hip:CGSHiEE_04680, gvg:HMPREF0421_20869